BOFsensitivity_PA (jdtibochab/sensitivityAnalysis): Glycine, serine and threonine metabolism;Lysine biosynthesis
Organism: an organism or community that the file does not name
3 reactions and 2 genes.

1. aspartate kinase (ASPK), EC 2.7.2.4
   L-Aspartate + ATP → 4-Phospho-L-aspartate + ADP  (chloroplast)
   Genes: maker_Scaffold_2192-snap-gene-0.25

2. aspartate-semialdehyde dehydrogenase (ASADH), EC 1.2.1.11
   4-Phospho-L-aspartate + H+ + Nicotinamide adenine dinucleotide phosphate - reduced → L-Aspartate 4-semialdehyde + Nicotinamide adenine dinucleotide phosphate + Phosphate  (chloroplast)

3. homoserine dehydrogenase (HSDH), EC 1.1.1.3
   L-Aspartate 4-semialdehyde + H+ + Nicotinamide adenine dinucleotide phosphate - reduced → L-Homoserine + Nicotinamide adenine dinucleotide phosphate  (chloroplast)
   Genes: maker_Scaffold_843-augustus-gene-0.114